One subsystem of AGORA2 Escherichia coli KTE72, a genome-scale metabolic model of Escherichia coli KTE72, version 2.01: 23 reactions and 21 genes.

1. Carbamoyl-Phosphate Synthase (Glutamine-Hydrolysing), EC 6.3.5.5
   2 ATP + L-glutamine + H2O + Bicarbonate -> 2 ADP + Carbamoyl phosphate + L-glutamate + 2 H+ + phosphate  (cytosol)
   Genes: 1182679.3.84_4.peg or 1182679.3.85_1.peg
   Rhea 18636; KEGG R00575; MetaNetX MNXR96485

2. aspartate carbamoyltransferase, EC 2.1.3.2
   L-aspartate + Carbamoyl phosphate -> N-Carbamoyl-L-aspartate + H+ + phosphate  (cytosol)
   Genes: 1182679.3.4868_5.peg
   Rhea 20016; KEGG R01397; MetaNetX MNXR96080

3. Dihydroorotase, EC 3.5.2.3
   (S)-dihydroorotate + H2O <-> N-Carbamoyl-L-aspartate + H+  (cytosol)
   Genes: 1182679.3.1214_6.peg
   Rhea 24299; KEGG R01993; MetaNetX MNXR97428

4. CTP Synthase (Glutamine), EC 6.3.4.2
   ATP + L-glutamine + H2O + UTP -> ADP + CTP + L-glutamate + 2 H+ + phosphate  (cytosol)
   Genes: 1182679.3.3218_19.peg
   Rhea 26429; KEGG R00573; MetaNetX MNXR96945

5. dihydoorotic acid dehydrogenase (quinone8), EC 1.3.5.2
   (S)-dihydroorotate + Ubiquinone-8 -> Orotate + Ubiquinol-8  (cytosol)
   Genes: 1182679.3.990_7.peg
   MetaNetX MNXR68704

6. Orotidine-5-phosphate pyrophosphate phosphoribosyltransferase, EC 2.4.2.10
   Orotate + 5-Phospho-alpha-D-ribose 1-diphosphate -> Orotidine 5-phosphate + Diphosphate  (cytosol)
   Genes: 1182679.3.4159_13.peg
   MetaNetX MNXR69599

7. Orotidine-5-Phosphate Decarboxylase, EC 4.1.1.23
   H+ + Orotidine 5-phosphate -> CO2 + UMP  (cytosol)
   Genes: 1182679.3.1479_14.peg
   Rhea 11599; KEGG R00965; MetaNetX MNXR102190

8. dihydroorotic acid (menaquinone-8), EC 1.3.5.2
   (S)-dihydroorotate + Menaquinone 8 -> Menaquinol 8 + Orotate  (cytosol)
   Genes: 1182679.3.990_7.peg
   MetaNetX MNXR26702

9. Uridine Kinase (ATP:Uridine), EC 2.7.1.213, 2.7.1.48
   ATP + Uridine -> ADP + H+ + UMP  (cytosol)
   Genes: A1UG_RS10510 or WP_001295424.1 or (WP_001350149.1 or A1UG_RS06095)
   KEGG R00964; MetaNetX MNXR105162

10. cytidine kinase (dCTP:Cytidine), EC 2.7.1.48
   Cytidine + dCTP -> CMP + dCDP + H+  (cytosol)
   Genes: A1UG_RS10510 or (A1UG_RS06095 or WP_001350149.1)
   MetaNetX MNXR73903

11. cytidine kinase (dUTP:Cytidine), EC 2.7.1.48
   Cytidine + dUTP -> CMP + dUDP + H+  (cytosol)
   Genes: A1UG_RS10510 or (WP_001350149.1 or A1UG_RS06095)
   MetaNetX MNXR73904

12. cytidine kinase (dATP:Cytidine), EC 2.7.1.48
   Cytidine + dATP -> CMP + dADP + H+  (cytosol)
   Genes: A1UG_RS10510 or (WP_001350149.1 or A1UG_RS06095)
   MetaNetX MNXR59265

13. cytidine kinase (dGTP:Cytidine), EC 2.7.1.48
   Cytidine + dGTP -> CMP + dGDP + H+  (cytosol)
   Genes: A1UG_RS10510 or (A1UG_RS06095 or WP_001350149.1)
   MetaNetX MNXR73843

14. cytidine kinase (dTTP:Cytidine), EC 2.7.1.48
   Cytidine + dTTP -> CMP + dTDP + H+  (cytosol)
   Genes: A1UG_RS10510 or (A1UG_RS06095 or WP_001350149.1)
   MetaNetX MNXR73844

15. uridine kinase (GTP:Uridine), EC 2.7.1.48
   GTP + Uridine -> GDP + H+ + UMP  (cytosol)
   Genes: A1UG_RS10510 or WP_001295424.1 or (A1UG_RS06095 or WP_001350149.1)
   KEGG R00968; MetaNetX MNXR105163

16. uridine kinase (ITP:Uridine), EC 2.7.1.48
   ITP(3-) + Uridine -> H+ + IDP(3-) + UMP  (cytosol)
   Genes: A1UG_RS10510 or WP_001295424.1 or (A1UG_RS06095 or WP_001350149.1)
   KEGG R00970; MetaNetX MNXR105164

17. uridine kinase (UTP:Uridine), EC 2.7.1.48
   Uridine + UTP -> H+ + UDP + UMP  (cytosol)
   Genes: A1UG_RS10510 or (WP_001350149.1 or A1UG_RS06095)
   MetaNetX MNXR73712

18. uridine kinase (dCTP:Uridine), EC 2.7.1.48
   dCTP + Uridine -> dCDP + H+ + UMP  (cytosol)
   Genes: A1UG_RS10510 or (A1UG_RS06095 or WP_001350149.1)
   MetaNetX MNXR73895

19. uridine kinase (dUTP:Uridine), EC 2.7.1.48
   dUTP + Uridine -> dUDP + H+ + UMP  (cytosol)
   Genes: A1UG_RS10510 or (A1UG_RS06095 or WP_001350149.1)
   MetaNetX MNXR73896

20. uridine kinase (dATP:Uridine), EC 2.7.1.48
   dATP + Uridine -> dADP + H+ + UMP  (cytosol)
   Genes: A1UG_RS10510 or (A1UG_RS06095 or WP_001350149.1)
   MetaNetX MNXR59266

21. uridine kinase (dGTP:Uridine), EC 2.7.1.48
   dGTP + Uridine -> dGDP + H+ + UMP  (cytosol)
   Genes: A1UG_RS10510 or (A1UG_RS06095 or WP_001350149.1)
   MetaNetX MNXR73814

22. uridine kinase (dTTP:Uridine), EC 2.7.1.48
   dTTP + Uridine -> dTDP + H+ + UMP  (cytosol)
   Genes: A1UG_RS10510 or (A1UG_RS06095 or WP_001350149.1)
   MetaNetX MNXR73845

23. yUMP synthetase, EC 4.2.1.70
   alpha-D-Ribose 5-phosphate + uracil <-> H2O + Pseudouridine 5-phosphate  (cytosol)
   Genes: (A1UG_RS09310 and A1UG_RS04125) or (A1UG_RS15510 and A1UG_RS23645 and A1UG_RS09965 and A1UG_RS14425 and (WP_000079112.1 or A1UG_RS07145) and A1UG_RS15265)
   MetaNetX MNXR70083

Genes: 1182679.3.4868_5.peg, 1182679.3.84_4.peg, 1182679.3.85_1.peg, 1182679.3.3218_19.peg, 1182679.3.990_7.peg, 1182679.3.1214_6.peg, 1182679.3.1479_14.peg, 1182679.3.4159_13.peg, A1UG_RS10510, WP_001295424.1, WP_001350149.1, A1UG_RS06095, A1UG_RS09310, A1UG_RS04125, A1UG_RS15510, A1UG_RS23645, A1UG_RS09965, A1UG_RS14425, WP_000079112.1, A1UG_RS07145, A1UG_RS15265

Subsystem: Pyrimidine synthesis